Pathway: Biosynthesis of secondary metabolites - Terricaulis silvestris (part 2 of 3)
KEGG pathway tsv01110
Organism: Terricaulis silvestris (Prokaryotes > Bacteria > Alphaproteobacteria > Terricaulis)
Projected from a reference pathway through KEGG orthologs, so not all of it need apply to this organism.

[Further reactions]
Acetyl-CoA <=> Malonyl-CoA. ATP + Acetyl-CoA + HCO3- <=> ADP + Orthophosphate + Malonyl-CoA (R00742, EC 6.4.1.2). Catalysed by acetyl-CoA carboxylase, biotin carboxylase subunit: accC (DSM104635_01683); acetyl-CoA carboxylase carboxyl transferase subunit alpha: accA (DSM104635_00779); acetyl-CoA carboxylase carboxyl transferase subunit beta: accD (DSM104635_03510); acetyl-CoA carboxylase biotin carboxyl carrier protein: accB (DSM104635_01684).
Acetaldehyde <=> Acetate. Acetaldehyde + NAD+ + H2O <=> Acetate + NADH + H+ (R00710, EC 1.2.1.3). Catalysed by aldehyde dehydrogenase (NAD+): geoB (DSM104635_00614), ald_2 (DSM104635_03955).
Acetate <=> Acetyl-CoA. ATP + Acetate + CoA <=> AMP + Diphosphate + Acetyl-CoA (R00235, EC 6.2.1.1). Catalysed by acetyl-CoA synthetase: acsA (DSM104635_00096).
Propanoyl-CoA + Acetyl-CoA <=> 2-Methylacetoacetyl-CoA. Propanoyl-CoA + Acetyl-CoA <=> CoA + 2-Methylacetoacetyl-CoA (R00927, EC 2.3.1.16). Catalysed by acetyl-CoA acyltransferase: fadA_3, fadA_5, fadA_4.
cis-beta-D-Glucosyl-2-hydroxycinnamate <=> cis-2-Hydroxycinnamate. cis-beta-D-Glucosyl-2-hydroxycinnamate + H2O <=> cis-2-Hydroxycinnamate + D-Glucose (R04998, EC 3.2.1.21). Catalysed by beta-glucosidase: bglA_1 (DSM104635_01562), bglA_2 (DSM104635_01615).
Malonyl-CoA <=> Dodecanoyl-[acyl-carrier protein]. Malonyl-CoA + Acetyl-CoA <=> Dodecanoyl-[acyl-carrier protein] (R11671). Catalysed by 3-oxoacyl-[acyl-carrier protein] reductase: fabG_5 (DSM104635_02320), fabG_7 (DSM104635_03010); enoyl-[acyl-carrier protein] reductase I: fabI (DSM104635_03971); [acyl-carrier-protein] S-malonyltransferase: fenF.
4-Hydroxybenzoyl-CoA <=> 4-Hydroxybenzoate. 4-Hydroxybenzoyl-CoA + H2O <=> 4-Hydroxybenzoate + CoA (R01301, EC 3.1.2.23). Catalysed by 4-hydroxybenzoyl-CoA thioesterase: DSM104635_00124.
L-Aspartate <=> Oxaloacetate. L-Aspartate + 2-Oxoglutarate <=> Oxaloacetate + L-Glutamate (R00355, EC 2.6.1.1). Catalysed by aspartate aminotransferase: DSM104635_03165.
Pyruvate <=> Phosphoenolpyruvate. ATP + Pyruvate <=> ADP + Phosphoenolpyruvate (R00200, EC 2.7.1.40). Catalysed by pyruvate kinase: ttuE (DSM104635_02758).
Pyruvate <=> Acetyl-CoA. Pyruvate + CoA + NAD+ <=> Acetyl-CoA + CO2 + NADH + H+ (R00209, EC 1.2.1.104). Catalysed by pyruvate dehydrogenase E1 component subunit alpha: acoA_2 (DSM104635_02014); pyruvate dehydrogenase E1 component subunit beta: bfmBAB (DSM104635_02011); dihydrolipoyl dehydrogenase: lpd, lpd3; pyruvate dehydrogenase E2 component (dihydrolipoyllysine-residue acetyltransferase): pdhC_1 (DSM104635_00581), pdhC_2 (DSM104635_02006).
Pyruvate <=> Acetyl-CoA. 2 Reduced ferredoxin + Acetyl-CoA + CO2 + 2 H+ <=> 2 Oxidized ferredoxin + Pyruvate + CoA (R01196, EC 1.2.7.11). Catalysed by 2-oxoglutarate/2-oxoacid ferredoxin oxidoreductase subunit alpha: korA (DSM104635_00267); 2-oxoglutarate/2-oxoacid ferredoxin oxidoreductase subunit beta: korB (DSM104635_00270).
Oxaloacetate <=> Phosphoenolpyruvate. GTP + Oxaloacetate <=> GDP + Phosphoenolpyruvate + CO2 (R00431, EC 4.1.1.32). Catalysed by phosphoenolpyruvate carboxykinase (GTP): pckG (DSM104635_03916).
Oxaloacetate <=> Phosphoenolpyruvate. ITP + Oxaloacetate <=> IDP + Phosphoenolpyruvate + CO2 (R00726, EC 4.1.1.32). Catalysed by phosphoenolpyruvate carboxykinase (GTP): pckG.
Sinapyl alcohol <=> Syringyl lignin (R03919, EC 1.11.1.21). Catalysed by catalase-peroxidase: katG (DSM104635_03333).
3,4-Dihydroxy-L-phenylalanine <=> Dopamine. 3,4-Dihydroxy-L-phenylalanine <=> Dopamine + CO2 (R02080, EC 4.1.1.28). Catalysed by aromatic-L-amino-acid/L-tryptophan decarboxylase: ddc_1.
Dopamine <=> 3,4-Dihydroxyphenylacetaldehyde. Dopamine + H2O + Oxygen <=> 3,4-Dihydroxyphenylacetaldehyde + Ammonia + Hydrogen peroxide (R04300, EC 1.4.3.4). Catalysed by monoamine oxidase: pao (DSM104635_02979).
L-Tyrosine <=> 3-(4-Hydroxyphenyl)pyruvate. L-Tyrosine + 2-Oxoglutarate <=> 3-(4-Hydroxyphenyl)pyruvate + L-Glutamate (R00734, EC 2.6.1.1, 2.6.1.57, 2.6.1.9). Catalysed by aspartate aminotransferase: DSM104635_03165; histidinol-phosphate aminotransferase: hisC2; aromatic-amino-acid transaminase: tyrB.
L-Tyrosine <=> Tyramine. L-Tyrosine <=> Tyramine + CO2 (R00736, EC 4.1.1.28). Catalysed by aromatic-L-amino-acid/L-tryptophan decarboxylase: ddc_1.
Coniferyl alcohol <=> Guaiacyl lignin (R02596, EC 1.11.1.21). Catalysed by catalase-peroxidase: katG.
4-Coumaryl alcohol <=> p-Hydroxyphenyl lignin (R04007, EC 1.11.1.21). Catalysed by catalase-peroxidase: katG.
Dimethylallyl diphosphate <=> tRNA containing 6-isopentenyladenosine. Dimethylallyl diphosphate + tRNA adenine <=> Diphosphate + tRNA containing 6-isopentenyladenosine (R01122, EC 2.5.1.75). Catalysed by tRNA dimethylallyltransferase: miaA (DSM104635_02746).
Dimethylallyl diphosphate <=> 1-Hydroxy-2-methyl-2-butenyl 4-diphosphate. Dimethylallyl diphosphate + 2 Oxidized ferredoxin + H2O <=> 1-Hydroxy-2-methyl-2-butenyl 4-diphosphate + 2 Reduced ferredoxin + 2 H+ (R08210, EC 1.17.7.4). Catalysed by 4-hydroxy-3-methylbut-2-en-1-yl diphosphate reductase: ispH.
Menaquinone <=> Menaquinol. Menaquinone + H+ + NADH <=> Menaquinol + NAD+ (R02964, EC 1.6.5.2). Catalysed by NAD(P)H dehydrogenase (quinone): qorB_2 (DSM104635_02982).
Isochorismate <=> Salicylate. Isochorismate <=> Salicylate + Pyruvate (R06602, EC 4.2.99.21). Catalysed by isochorismate pyruvate lyase: pchB (DSM104635_03234).
Phylloquinol <=> Phylloquinone. Phylloquinone + NADH + H+ <=> Phylloquinol + NAD+ (R03816, EC 1.6.5.2). Catalysed by NAD(P)H dehydrogenase (quinone): qorB_2.
L-Valine <=> 3-Methyl-2-oxobutanoic acid. L-Valine + H2O + NAD+ <=> 3-Methyl-2-oxobutanoic acid + Ammonia + NADH + H+ (R01434, EC 1.4.1.9). Catalysed by leucine dehydrogenase: ldh (DSM104635_01267).
L-Isoleucine <=> (S)-3-Methyl-2-oxopentanoic acid. L-Isoleucine + NAD+ + H2O <=> (S)-3-Methyl-2-oxopentanoic acid + Ammonia + NADH + H+ (R02196, EC 1.4.1.9). Catalysed by leucine dehydrogenase: ldh.
2-Oxoglutarate <=> Succinyl-CoA. 2 Reduced ferredoxin + Succinyl-CoA + CO2 + 2 H+ <=> 2 Oxidized ferredoxin + 2-Oxoglutarate + CoA (R01197, EC 1.2.7.11, 1.2.7.3). Catalysed by 2-oxoglutarate/2-oxoacid ferredoxin oxidoreductase subunit alpha: korA; 2-oxoglutarate/2-oxoacid ferredoxin oxidoreductase subunit beta: korB.
2-Oxoglutarate <=> Succinyl-CoA. 2-Oxoglutarate + CoA + NAD+ <=> Succinyl-CoA + CO2 + NADH + H+ (R08549, EC 1.2.1.105). Catalysed by 2-oxoglutarate dehydrogenase E1 component: sucA (DSM104635_03793); dihydrolipoyl dehydrogenase: lpd, lpd3; 2-oxoglutarate dehydrogenase E2 component (dihydrolipoamide succinyltransferase): sucB_1 (DSM104635_00662), sucB_2 (DSM104635_03791).
L-Glutamate <=> 2-Oxoglutarate. 2 L-Glutamate + NADP+ <=> L-Glutamine + 2-Oxoglutarate + NADPH + H+ (R00114, EC 1.4.1.13). Catalysed by glutamate synthase (NADPH) large chain: gltB (DSM104635_00750); glutamate synthase (NADPH) small chain: gltD_2 (DSM104635_00749).
L-Glutamate <=> L-Glutamyl 5-phosphate. ATP + L-Glutamate <=> ADP + L-Glutamyl 5-phosphate (R00239, EC 2.7.2.11). Catalysed by glutamate 5-kinase: proB (DSM104635_02952).
L-Glutamate <=> N-Acetyl-L-glutamate. Acetyl-CoA + L-Glutamate <=> CoA + N-Acetyl-L-glutamate (R00259, EC 2.3.1.1). Catalysed by glutamate N-acetyltransferase / amino-acid N-acetyltransferase: argJ (DSM104635_03280).
N-Acetyl-L-glutamate <=> N-Acetyl-L-glutamate 5-phosphate. ATP + N-Acetyl-L-glutamate <=> ADP + N-Acetyl-L-glutamate 5-phosphate (R02649, EC 2.7.2.8). Catalysed by acetylglutamate kinase: argB (DSM104635_01255).
Uroporphyrinogen I <=> Coproporphyrinogen I. Uroporphyrinogen I <=> Coproporphyrinogen I + 4 CO2 (R04972, EC 4.1.1.37). Catalysed by uroporphyrinogen decarboxylase: hemE.
Heme <=> Heme O. Heme + H2O + trans,trans-Farnesyl diphosphate <=> Heme O + Diphosphate (R07411, EC 2.5.1.141). Catalysed by heme o synthase: ctaB (DSM104635_01344).
Heme O <=> Heme A. Heme O + H2O + 2 Acceptor <=> Heme A + 2 Reduced acceptor (R07412, EC 1.17.99.9). Catalysed by heme a synthase: ctaA (DSM104635_02119).
3-Phospho-D-glycerate <=> 3-Phospho-D-glyceroyl phosphate. ATP + 3-Phospho-D-glycerate <=> ADP + 3-Phospho-D-glyceroyl phosphate (R01512, EC 2.7.2.3). Catalysed by phosphoglycerate kinase: pgk (DSM104635_00728).
3-Phospho-D-glycerate <=> 3-Phosphonooxypyruvate. 3-Phospho-D-glycerate + NAD+ <=> 3-Phosphonooxypyruvate + NADH + H+ (R01513, EC 1.1.1.95). Catalysed by D-3-phosphoglycerate dehydrogenase / 2-oxoglutarate reductase: serA (DSM104635_01133), hprA_1 (DSM104635_01774).
L-Serine <=> Pyruvate. L-Serine <=> Pyruvate + Ammonia (R00220, EC 4.3.1.19). Catalysed by threonine dehydratase: tdcB_1 (DSM104635_00840), tdcB_2 (DSM104635_02178).
L-Serine <=> O-Phospho-L-serine. O-Phospho-L-serine + H2O <=> L-Serine + Orthophosphate (R00582, EC 3.1.3.3). Catalysed by phosphoserine phosphatase: serB (DSM104635_02747).
O-Phospho-L-serine <=> 3-Phosphonooxypyruvate. O-Phospho-L-serine + 2-Oxoglutarate <=> 3-Phosphonooxypyruvate + L-Glutamate (R04173, EC 2.6.1.52). Catalysed by phosphoserine aminotransferase: serC (DSM104635_01131).
L-Serine <=> L-Cysteine. L-Serine + Hydrogen sulfide <=> L-Cysteine + H2O (R00891, EC 4.2.1.22). Catalysed by cystathionine beta-synthase: cbs (DSM104635_02815).
L-Serine <=> L-Cystathionine. L-Serine + L-Homocysteine <=> L-Cystathionine + H2O (R01290, EC 4.2.1.22). Catalysed by cystathionine beta-synthase: cbs.
L-Cystathionine <=> L-Cysteine. L-Cystathionine + H2O <=> L-Cysteine + Ammonia + 2-Oxobutanoate (R01001, EC 4.4.1.1). Catalysed by cystathionine gamma-lyase: metC (DSM104635_02814).
L-Homocysteine <=> L-Methionine. 5-Methyltetrahydrofolate + L-Homocysteine <=> Tetrahydrofolate + L-Methionine (R00946, EC 2.1.1.13). Catalysed by 5-methyltetrahydrofolate--homocysteine methyltransferase: metH_1 (DSM104635_02927), metH_2 (DSM104635_02928).
2-(2'-Methylthio)ethylmalic acid <=> 3-(2'-Methylthio)ethylmalic acid (R08620, EC 4.2.1.170). Catalysed by 3-isopropylmalate/(R)-2-methylmalate dehydratase large subunit: leuC_1, leuC_2.
2-Oxo-5-methylthiopentanoic acid <=> Homomethionine. 2-Oxo-5-methylthiopentanoic acid + L-Amino acid <=> Homomethionine + 2-Oxo acid (R08622, EC 2.6.1.-). Catalysed by branched-chain amino acid aminotransferase: ilvE_1, ilvE_2.
2-Phospho-D-glycerate <=> Phosphoenolpyruvate. 2-Phospho-D-glycerate <=> Phosphoenolpyruvate + H2O (R00658, EC 4.2.1.11). Catalysed by enolase 1/2/3: eno (DSM104635_02021).
2-Phospho-D-glycerate <=> 3-Phospho-D-glycerate (R01518, EC 5.4.2.11). Catalysed by 2,3-bisphosphoglycerate-dependent phosphoglycerate mutase: gpmA (DSM104635_03357).
Ammonia <=> L-Glutamine. L-Glutamine + H2O <=> L-Glutamate + Ammonia (R00256, EC 3.5.1.2, 6.3.5.5). Catalysed by carbamoyl-phosphate synthase large subunit: carB; carbamoyl-phosphate synthase small subunit: carA; phosphoribosylformylglycinamidine synthase subunit PurQ / glutaminase: purQ (DSM104635_01528).
L-Proline <=> (S)-1-Pyrroline-5-carboxylate. L-Proline + NAD+ <=> (S)-1-Pyrroline-5-carboxylate + NADH + H+ (R01248, EC 1.5.1.2). Catalysed by pyrroline-5-carboxylate reductase: proC (DSM104635_00995).
L-Proline <=> (S)-1-Pyrroline-5-carboxylate. L-Proline + NADP+ <=> (S)-1-Pyrroline-5-carboxylate + NADPH + H+ (R01251, EC 1.5.1.2). Catalysed by pyrroline-5-carboxylate reductase: proC.
L-Proline <=> (S)-1-Pyrroline-5-carboxylate. L-Proline + Quinone <=> (S)-1-Pyrroline-5-carboxylate + Hydroquinone (R01253, EC 1.5.5.2). Catalysed by RHH-type transcriptional regulator, proline utilization regulon repressor / proline dehydrogenase / delta 1-pyrroline-5-carboxylate dehydrogenase: putA (DSM104635_03309).
ATP + Glycerol <=> ADP + sn-Glycerol 3-phosphate (R00847, EC 2.7.1.30). Catalysed by glycerol kinase: glpK (DSM104635_02387).
Links 1-Acylglycerol and Glycerol. 1-Acylglycerol + H2O <=> Glycerol + Fatty acid (R01351, EC 3.1.1.23). Catalysed by acylglycerol lipase: ytpA_2 (DSM104635_00916).
Links D-Glyceraldehyde and D-Glycerate. D-Glyceraldehyde + NAD+ + H2O <=> D-Glycerate + NADH + H+ (R01752, EC 1.2.1.3). Catalysed by aldehyde dehydrogenase (NAD+): geoB, ald_2.
Phosphatidate <=> CDP-diacylglycerol. CTP + Phosphatidate <=> Diphosphate + CDP-diacylglycerol (R01799, EC 2.7.7.41). Catalysed by phosphatidate cytidylyltransferase: cdsA_1 (DSM104635_02052), cdsA_2 (DSM104635_02762).
Phosphatidate <=> 1-Acyl-sn-glycerol 3-phosphate. Phosphatidate + CoA <=> 1-Acyl-sn-glycerol 3-phosphate + Acyl-CoA (R02241, EC 2.3.1.51). Catalysed by 1-acyl-sn-glycerol-3-phosphate acyltransferase: DSM104635_02907.
1,2-Diacyl-sn-glycerol <=> Phosphatidate. ATP + 1,2-Diacyl-sn-glycerol <=> ADP + Phosphatidate (R02240, EC 2.7.1.107). Catalysed by diacylglycerol kinase (ATP): dgkA (DSM104635_03852).
ADP <=> ATP. ATP + NDP <=> ADP + Nucleoside triphosphate (R00331, EC 2.7.4.6). Catalysed by nucleoside-diphosphate kinase: ndk (DSM104635_02300).
L-Glutamate 5-semialdehyde <=> L-Glutamyl 5-phosphate. L-Glutamate 5-semialdehyde + Orthophosphate + NADP+ <=> L-Glutamyl 5-phosphate + NADPH + H+ (R03313, EC 1.2.1.41). Catalysed by glutamate-5-semialdehyde dehydrogenase: proA (DSM104635_02953).
N-Acetyl-L-glutamate 5-semialdehyde <=> N-Acetyl-L-glutamate 5-phosphate. N-Acetyl-L-glutamate 5-semialdehyde + Orthophosphate + NADP+ <=> N-Acetyl-L-glutamate 5-phosphate + NADPH + H+ (R03443, EC 1.2.1.38). Catalysed by N-acetyl-gamma-glutamyl-phosphate reductase: argC (DSM104635_02115).
L-Ornithine <=> Putrescine. L-Ornithine <=> Putrescine + CO2 (R00670, EC 4.1.1.17). Catalysed by ornithine decarboxylase: ldc (DSM104635_03315).
sn-Glycerol 3-phosphate <=> Glycerone phosphate. sn-Glycerol 3-phosphate + NAD+ <=> Glycerone phosphate + NADH + H+ (R00842, EC 1.1.1.94). Catalysed by glycerol-3-phosphate dehydrogenase (NAD(P)+): gpsA (DSM104635_03716).
sn-Glycerol 3-phosphate <=> Glycerone phosphate. sn-Glycerol 3-phosphate + NADP+ <=> Glycerone phosphate + NADPH + H+ (R00844, EC 1.1.1.94). Catalysed by glycerol-3-phosphate dehydrogenase (NAD(P)+): gpsA.
sn-Glycerol 3-phosphate <=> 1-Acyl-sn-glycerol 3-phosphate. Acyl phosphate + sn-Glycerol 3-phosphate <=> 1-Acyl-sn-glycerol 3-phosphate + Orthophosphate (R12241, EC 2.3.1.275). Catalysed by acyl phosphate:glycerol-3-phosphate acyltransferase: plsY (DSM104635_01561).
D-Ribulose 5-phosphate <=> D-Xylulose 5-phosphate (R01529, EC 5.1.3.1). Catalysed by ribulose-phosphate 3-epimerase: rpe (DSM104635_03589).
2-Polyprenyl-6-methoxyphenol <=> 2-Polyprenyl-6-methoxy-1,4-benzoquinone. 2-Polyprenyl-6-methoxyphenol + Oxygen <=> 2-Polyprenyl-6-methoxy-1,4-benzoquinone + H2O (R08773, EC 1.14.13.-). Catalysed by 2-octaprenyl-6-methoxyphenol hydroxylase: ubiH.
2-Polyprenyl-6-methoxy-1,4-benzoquinone <=> 2-Polyprenyl-3-methyl-6-methoxy-1,4-benzoquinone. 2-Polyprenyl-6-methoxy-1,4-benzoquinone + S-Adenosyl-L-methionine <=> 2-Polyprenyl-3-methyl-6-methoxy-1,4-benzoquinone + S-Adenosyl-L-homocysteine (R08774). Catalysed by demethylmenaquinone methyltransferase / 2-methoxy-6-polyprenyl-1,4-benzoquinol methylase: ubiE_6.
2-Polyprenyl-3-methyl-6-methoxy-1,4-benzoquinone <=> 2-Polyprenyl-3-methyl-5-hydroxy-6-methoxy-1,4-benzoquinone. 2-Polyprenyl-3-methyl-6-methoxy-1,4-benzoquinone + Reduced acceptor + Oxygen <=> 2-Polyprenyl-3-methyl-5-hydroxy-6-methoxy-1,4-benzoquinone + Acceptor + H2O (R08775, EC 1.14.13.-). Catalysed by 3-demethoxyubiquinol 3-hydroxylase: coq7.
D-Fructose 1,6-bisphosphate <=> Glycerone phosphate + D-Glyceraldehyde 3-phosphate (R01068, EC 4.1.2.13). Catalysed by fructose-bisphosphate aldolase, class I: DSM104635_00727.
D-Glyceraldehyde 3-phosphate <=> Glycerone phosphate (R01015, EC 5.3.1.1). Catalysed by triosephosphate isomerase (TIM): tpiA (DSM104635_02032).
D-Glyceraldehyde 3-phosphate <=> 3-Phospho-D-glyceroyl phosphate. D-Glyceraldehyde 3-phosphate + Orthophosphate + NAD+ <=> 3-Phospho-D-glyceroyl phosphate + NADH + H+ (R01061, EC 1.2.1.12). Catalysed by glyceraldehyde 3-phosphate dehydrogenase (phosphorylating): gap (DSM104635_00734).
D-Glyceraldehyde 3-phosphate + D-Fructose 6-phosphate <=> D-Erythrose 4-phosphate + D-Xylulose 5-phosphate. D-Fructose 6-phosphate + D-Glyceraldehyde 3-phosphate <=> D-Erythrose 4-phosphate + D-Xylulose 5-phosphate (R01067, EC 2.2.1.1). Catalysed by transketolase: tktA (DSM104635_03431).
D-Glyceraldehyde 3-phosphate + Sedoheptulose 7-phosphate <=> D-Xylulose 5-phosphate + D-Ribose 5-phosphate. Sedoheptulose 7-phosphate + D-Glyceraldehyde 3-phosphate <=> D-Ribose 5-phosphate + D-Xylulose 5-phosphate (R01641, EC 2.2.1.1). Catalysed by transketolase: tktA.
D-Ribose 5-phosphate <=> 5-Phospho-alpha-D-ribose 1-diphosphate. ATP + D-Ribose 5-phosphate <=> AMP + 5-Phospho-alpha-D-ribose 1-diphosphate (R01049, EC 2.7.6.1). Catalysed by ribose-phosphate pyrophosphokinase: prs (DSM104635_00988).
D-Ribose 5-phosphate <=> D-Ribulose 5-phosphate (R01056, EC 5.3.1.6). Catalysed by ribose 5-phosphate isomerase A: rpiA (DSM104635_01518).
D-Glyceraldehyde 3-phosphate + Sedoheptulose 7-phosphate <=> D-Erythrose 4-phosphate + D-Fructose 6-phosphate. Sedoheptulose 7-phosphate + D-Glyceraldehyde 3-phosphate <=> D-Erythrose 4-phosphate + D-Fructose 6-phosphate (R08575, EC 2.2.1.2). Catalysed by transaldolase: tal (DSM104635_03432).
D-Fructose 6-phosphate <=> D-Fructose 1,6-bisphosphate. D-Fructose 1,6-bisphosphate + H2O <=> D-Fructose 6-phosphate + Orthophosphate (R00762, EC 3.1.3.11). Catalysed by fructose-1,6-bisphosphatase II / sedoheptulose-1,7-bisphosphatase: glpX (DSM104635_02111).
2-Oxoadipate <=> Glutaryl-CoA. 2-Oxoadipate + CoA + NAD+ <=> Glutaryl-CoA + CO2 + NADH + H+ (R01933, EC 1.2.1.-). Catalysed by dihydrolipoyl dehydrogenase: lpd, lpd3; 2-oxoglutarate dehydrogenase E2 component (dihydrolipoamide succinyltransferase): sucB_1, sucB_2.
Cephalosporin C <=> (7R)-7-(5-Carboxy-5-oxopentanoyl)aminocephalosporinate. Cephalosporin C + H2O + Oxygen <=> (7R)-7-(5-Carboxy-5-oxopentanoyl)aminocephalosporinate + Ammonia + Hydrogen peroxide (R07400, EC 1.4.3.3). Catalysed by D-amino-acid oxidase: DSM104635_01202.
Indole <=> L-Tryptophan. L-Serine + Indole <=> L-Tryptophan + H2O (R00674, EC 4.2.1.20). Catalysed by tryptophan synthase alpha chain: trpA; tryptophan synthase beta chain: trpB.
Agmatine <=> N-Carbamoylputrescine. Agmatine + H2O <=> N-Carbamoylputrescine + Ammonia (R01416, EC 3.5.3.12). Catalysed by agmatine deiminase: aguA (DSM104635_03655).
Propanoyl-CoA <=> (S)-Methylmalonyl-CoA. ATP + Propanoyl-CoA + HCO3- <=> ADP + Orthophosphate + (S)-Methylmalonyl-CoA (R01859, EC 6.4.1.3). Catalysed by propionyl-CoA carboxylase alpha subunit: accA1_2 (DSM104635_02542); propionyl-CoA carboxylase beta subunit: accD5 (DSM104635_01888).
Prephenate <=> 3-(4-Hydroxyphenyl)pyruvate. Prephenate + NAD+ <=> 3-(4-Hydroxyphenyl)pyruvate + CO2 + NADH + H+ (R01728, EC 1.3.1.12). Catalysed by cyclohexadieny/prephenate dehydrogenase: tyrC.
Isocitrate <=> Oxalosuccinate. Isocitrate + NADP+ <=> Oxalosuccinate + NADPH + H+ (R01899, EC 1.1.1.42). Catalysed by isocitrate dehydrogenase: icd (DSM104635_02490).
Oxalosuccinate <=> 2-Oxoglutarate. Oxalosuccinate <=> 2-Oxoglutarate + CO2 (R00268, EC 1.1.1.42). Catalysed by isocitrate dehydrogenase: icd.
(S)-Malate <=> Fumarate. (S)-Malate <=> Fumarate + H2O (R01082, EC 4.2.1.2). Catalysed by fumarate hydratase, class II: fumC (DSM104635_02777).
D-Glucose 1-phosphate <=> alpha-D-Glucose 6-phosphate (R00959, EC 5.4.2.2). Catalysed by phosphomannomutase / phosphoglucomutase: algC.
alpha-D-Glucose 6-phosphate <=> beta-D-Glucose 6-phosphate (R02739, EC 5.3.1.9). Catalysed by glucose-6-phosphate isomerase: pgi (DSM104635_03364).
beta-D-Glucose 6-phosphate <=> D-Glucono-1,5-lactone 6-phosphate. beta-D-Glucose 6-phosphate + NADP+ <=> D-Glucono-1,5-lactone 6-phosphate + NADPH + H+ (R02736, EC 1.1.1.363, 1.1.1.49). Catalysed by glucose-6-phosphate 1-dehydrogenase: zwf (DSM104635_03658).
D-Glucono-1,5-lactone 6-phosphate <=> 6-Phospho-D-gluconate. D-Glucono-1,5-lactone 6-phosphate + H2O <=> 6-Phospho-D-gluconate (R02035, EC 3.1.1.31). Catalysed by 6-phosphogluconolactonase: pgl (DSM104635_03435).
beta-D-Glucose 6-phosphate <=> D-Glucono-1,5-lactone 6-phosphate. beta-D-Glucose 6-phosphate + NAD+ <=> D-Glucono-1,5-lactone 6-phosphate + NADH + H+ (R10907, EC 1.1.1.363). Catalysed by glucose-6-phosphate 1-dehydrogenase: zwf.
alpha-D-Glucose 6-phosphate <=> beta-D-Fructose 6-phosphate (R02740, EC 5.3.1.9). Catalysed by glucose-6-phosphate isomerase: pgi.
alpha-D-Glucose 6-phosphate <=> D-Fructose 6-phosphate (R13199, EC 5.3.1.9). Catalysed by glucose-6-phosphate isomerase: pgi.
D-Glucose 1-phosphate <=> D-Glucose 6-phosphate (R08639, EC 5.4.2.2). Catalysed by phosphomannomutase / phosphoglucomutase: algC.
D-Glucono-1,5-lactone <=> D-Gluconic acid. D-Glucono-1,5-lactone + H2O <=> D-Gluconic acid (R01519, EC 3.1.1.17). Catalysed by gluconolactonase: gnl_1 (DSM104635_01762), gnl_2 (DSM104635_02760).
D-Glucose 6-phosphate <=> D-Fructose 6-phosphate (R00771, EC 5.3.1.9). Catalysed by glucose-6-phosphate isomerase: pgi.
1D-myo-Inositol 3-phosphate <=> myo-Inositol. 1D-myo-Inositol 3-phosphate + H2O <=> myo-Inositol + Orthophosphate (R01187, EC 3.1.3.25). Catalysed by myo-inositol-1(or 4)-monophosphatase: suhB_1 (DSM104635_00356), suhB_2 (DSM104635_00971), suhB_3 (DSM104635_01317), suhB_4 (DSM104635_03628).
myo-Inositol <=> 2,4,6/3,5-Pentahydroxycyclohexanone. myo-Inositol + NAD+ <=> 2,4,6/3,5-Pentahydroxycyclohexanone + NADH + H+ (R01183, EC 1.1.1.18). Catalysed by myo-inositol 2-dehydrogenase / D-chiro-inositol 1-dehydrogenase: idhA_1 (DSM104635_00348), idhA_2 (DSM104635_00349).
alpha,alpha-Trehalose <=> D-Glucose. alpha,alpha-Trehalose + H2O <=> 2 D-Glucose (R00010, EC 3.2.1.28). Catalysed by alpha,alpha-trehalase: treA (DSM104635_00458).
L-Homoserine <=> O-Succinyl-L-homoserine. Succinyl-CoA + L-Homoserine <=> CoA + O-Succinyl-L-homoserine (R01777, EC 2.3.1.46). Catalysed by homoserine O-acetyltransferase/O-succinyltransferase: metX_1 (DSM104635_02911), metX_2 (DSM104635_02950).
O-Succinyl-L-homoserine <=> Succinate + L-Cystathionine. O-Succinyl-L-homoserine + L-Cysteine <=> L-Cystathionine + Succinate (R03260, EC 2.5.1.48). Catalysed by cystathionine gamma-synthase: metB (DSM104635_02949).
Succinate <=> Succinyl-CoA. ATP + Succinate + CoA <=> ADP + Orthophosphate + Succinyl-CoA (R00405, EC 6.2.1.5). Catalysed by succinyl-CoA synthetase alpha subunit: sucD_1 (DSM104635_00484), sucD_2 (DSM104635_03795); succinyl-CoA synthetase beta subunit: sucC_1 (DSM104635_00485), sucC_2 (DSM104635_03803).
Succinate <=> Fumarate. Quinone + Succinate <=> Hydroquinone + Fumarate (R02164, EC 1.3.5.1). Catalysed by succinate dehydrogenase flavoprotein subunit: sdhA (DSM104635_00258); succinate dehydrogenase iron-sulfur subunit: sdhB (DSM104635_03605); succinate dehydrogenase cytochrome b subunit: sdhC (DSM104635_00256); succinate dehydrogenase membrane anchor subunit: DSM104635_00257.
L-Threonine <=> Glycine. L-Threonine <=> Glycine + Acetaldehyde (R00751, EC 4.1.2.48). Catalysed by threonine aldolase: ltaE (DSM104635_02941).
L-Threonine <=> 2-Oxobutanoate. L-Threonine <=> 2-Oxobutanoate + Ammonia (R00996, EC 4.3.1.19). Catalysed by threonine dehydratase: tdcB_1, tdcB_2.
beta-Citronellol <=> (R)-(+)-Citronellal. beta-Citronellol + NAD+ <=> (R)-(+)-Citronellal + NADH + H+ (R10125, EC 1.1.1.-). Catalysed by citronellol/citronellal dehydrogenase: ycdF_1 (DSM104635_01388).
Penicillin <=> Penicilloic acid. Penicillin + H2O <=> Penicilloic acid (R06363, EC 3.5.2.6). Catalysed by beta-lactamase class A: bla (DSM104635_00060).
Fe-coproporphyrin III <=> Coproporphyrin III. Fe-coproporphyrin III + 2 H+ <=> Coproporphyrin III + Fe2+ (R11329, EC 4.99.1.9). Catalysed by protoporphyrin/coproporphyrin ferrochelatase: hemH.
Aminofructose 6-phosphate <=> Iminoerythrose 4-phosphate. Aminofructose 6-phosphate + D-Ribose 5-phosphate <=> Iminoerythrose 4-phosphate + Sedoheptulose 7-phosphate (R06590, EC 2.2.1.1). Catalysed by transketolase: tktA.
AMP <=> ADP. ATP + AMP <=> 2 ADP (R00127, EC 2.7.4.3). Catalysed by adenylate kinase: adk (DSM104635_01866).
IMP <=> 1-(5'-Phosphoribosyl)-5-formamido-4-imidazolecarboxamide. IMP + H2O <=> 1-(5'-Phosphoribosyl)-5-formamido-4-imidazolecarboxamide (R01127, EC 3.5.4.10). Catalysed by phosphoribosylaminoimidazolecarboxamide formyltransferase / IMP cyclohydrolase: purH (DSM104635_03593).
IMP <=> Xanthosine 5'-phosphate. IMP + NAD+ + H2O <=> Xanthosine 5'-phosphate + NADH + H+ (R01130, EC 1.1.1.205). Catalysed by IMP dehydrogenase: guaB (DSM104635_02364).
Xanthosine 5'-phosphate <=> Xanthine. Xanthosine 5'-phosphate + Diphosphate <=> Xanthine + 5-Phospho-alpha-D-ribose 1-diphosphate (R02142, EC 2.4.2.8). Catalysed by hypoxanthine phosphoribosyltransferase: hpt (DSM104635_02902).
Xanthosine 5'-phosphate <=> Xanthosine. Xanthosine 5'-phosphate + H2O <=> Xanthosine + Orthophosphate (R02719, EC 3.1.3.5). Catalysed by 5'/3'-nucleotidase: surE (DSM104635_02274).
L-Asparagine <=> L-Aspartate. L-Asparagine + H2O <=> L-Aspartate + Ammonia (R00485, EC 3.5.1.1). Catalysed by L-asparaginase / beta-aspartyl-peptidase: iaaA_1 (DSM104635_00303), iaaA_2 (DSM104635_03568).
Sulfate <=> Adenylyl sulfate. ATP + Sulfate <=> Diphosphate + Adenylyl sulfate (R00529, EC 2.7.7.4). Catalysed by bifunctional enzyme CysN/CysC: cysNC_1 (DSM104635_00421), cysNC_2 (DSM104635_03005); sulfate adenylyltransferase subunit 1: cysNC_3 (DSM104635_03091); sulfate adenylyltransferase subunit 2: cysD_1 (DSM104635_00422), cysD_2 (DSM104635_03004), cysD_3 (DSM104635_03092).
L-Asparagine <=> L-Aspartate. ATP + L-Aspartate + L-Glutamine + H2O <=> AMP + Diphosphate + L-Asparagine + L-Glutamate (R00578, EC 6.3.5.4). Catalysed by asparagine synthase (glutamine-hydrolysing): asnO (DSM104635_00195), asnB (DSM104635_00215).
N-Acetylornithine <=> L-Ornithine. N-Acetylornithine + H2O <=> Acetate + L-Ornithine (R00669, EC 3.5.1.16). Catalysed by acetylornithine deacetylase: argE (DSM104635_00845).
Ethanol <=> Acetaldehyde. Ethanol + NADP+ <=> Acetaldehyde + NADPH + H+ (R00746, EC 1.1.1.2). Catalysed by alcohol dehydrogenase (NADP+): adhC2 (DSM104635_03178).
Ethanol <=> Acetaldehyde. Ethanol + NAD+ <=> Acetaldehyde + NADH + H+ (R00754, EC 1.1.1.1). Catalysed by S-(hydroxymethyl)glutathione dehydrogenase / alcohol dehydrogenase: flhA_2 (DSM104635_00509), flhA_3 (DSM104635_03612); alcohol dehydrogenase, propanol-preferring: DSM104635_01453.
5-Phosphoribosylamine <=> 5-Phospho-alpha-D-ribose 1-diphosphate. 5-Phosphoribosylamine + Diphosphate + L-Glutamate <=> L-Glutamine + 5-Phospho-alpha-D-ribose 1-diphosphate + H2O (R01072, EC 2.4.2.14). Catalysed by amidophosphoribosyltransferase: purF (DSM104635_02342).
L-Leucine <=> 4-Methyl-2-oxopentanoate. L-Leucine + H2O + NAD+ <=> 4-Methyl-2-oxopentanoate + Ammonia + NADH + H+ (R01088, EC 1.4.1.9). Catalysed by leucine dehydrogenase: ldh.
L-Leucine <=> 4-Methyl-2-oxopentanoate. L-Leucine + 2-Oxoglutarate <=> 4-Methyl-2-oxopentanoate + L-Glutamate (R01090, EC 2.6.1.42). Catalysed by branched-chain amino acid aminotransferase: ilvE_1, ilvE_2.
Butanoyl-CoA <=> Crotonoyl-CoA. Butanoyl-CoA + FAD <=> FADH2 + Crotonoyl-CoA (R01175, EC 1.3.8.1, 1.3.8.7). Catalysed by butyryl-CoA dehydrogenase: mmgC_1 (DSM104635_00572); acyl-CoA dehydrogenase: DSM104635_00475, bbsG_1 (DSM104635_00565), acdA_6 (DSM104635_01294), DSM104635_01813, bbsG_2 (DSM104635_03023), acd_2 (DSM104635_03068).
Apo-[acyl-carrier protein] <=> Acyl-carrier protein. CoA + Apo-[acyl-carrier protein] <=> Adenosine 3',5'-bisphosphate + Acyl-carrier protein (R01625, EC 2.7.8.7). Catalysed by holo-[acyl-carrier protein] synthase: acpS (DSM104635_02167).
(S)-3-Hydroxybutanoyl-CoA <=> Acetoacetyl-CoA. (S)-3-Hydroxybutanoyl-CoA + NAD+ <=> Acetoacetyl-CoA + NADH + H+ (R01975, EC 1.1.1.35). Catalysed by 3-hydroxyacyl-CoA dehydrogenase / enoyl-CoA hydratase / 3-hydroxybutyryl-CoA epimerase: fadJ_1 (DSM104635_01041).
N-Acetylornithine <=> N-Acetyl-L-glutamate 5-semialdehyde. N-Acetylornithine + 2-Oxoglutarate <=> N-Acetyl-L-glutamate 5-semialdehyde + L-Glutamate (R02283, EC 2.6.1.11). Catalysed by acetylornithine/N-succinyldiaminopimelate aminotransferase: argD (DSM104635_02969).
Prunasin <=> Mandelonitrile. Prunasin + H2O <=> Mandelonitrile + D-Glucose (R02558, EC 3.2.1.21). Catalysed by beta-glucosidase: bglA_1, bglA_2.
Prunasin <=> Amygdalin. Prunasin + D-Glucose <=> Amygdalin + H2O (R02985, EC 3.2.1.21). Catalysed by beta-glucosidase: bglA_1, bglA_2.
(S)-3-Hydroxybutanoyl-CoA <=> Crotonoyl-CoA. (S)-3-Hydroxybutanoyl-CoA <=> Crotonoyl-CoA + H2O (R03026, EC 4.2.1.17). Catalysed by 3-hydroxyacyl-CoA dehydrogenase / enoyl-CoA hydratase / 3-hydroxybutyryl-CoA epimerase: fadJ_1.
(S)-2-Methylbutanoyl-CoA <=> 2-Methylbut-2-enoyl-CoA. (S)-2-Methylbutanoyl-CoA + Acceptor <=> 2-Methylbut-2-enoyl-CoA + Reduced acceptor (R03172, EC 1.3.8.1, 1.3.8.7). Catalysed by butyryl-CoA dehydrogenase: mmgC_1; acyl-CoA dehydrogenase: DSM104635_00475, bbsG_1, acdA_6, DSM104635_01813, bbsG_2, acd_2.
Links (S)-2-Methylbutanoyl-CoA and CoA. (S)-2-Methylbutanoyl-CoA + Enzyme N6-(dihydrolipoyl)lysine <=> CoA + [Dihydrolipoyllysine-residue (2-methylpropanoyl)transferase] S-(2-methylbutanoyl)dihydrolipoyllysine (R03174, EC 2.3.1.168). Catalysed by 2-oxoisovalerate dehydrogenase E2 component (dihydrolipoyl transacylase): bkdB (DSM104635_01270).
5-Phosphoribosylamine <=> 5'-Phosphoribosylglycinamide. ATP + 5-Phosphoribosylamine + Glycine <=> ADP + Orthophosphate + 5'-Phosphoribosylglycinamide (R04144, EC 6.3.4.13). Catalysed by phosphoribosylamine---glycine ligase: purD (DSM104635_01300).
5'-Phosphoribosylglycinamide <=> 5'-Phosphoribosyl-N-formylglycinamide. 10-Formyltetrahydrofolate + 5'-Phosphoribosylglycinamide <=> Tetrahydrofolate + 5'-Phosphoribosyl-N-formylglycinamide (R04325, EC 2.1.2.2). Catalysed by phosphoribosylglycinamide formyltransferase 1: purN (DSM104635_02294).
5'-Phosphoribosyl-N-formylglycinamide <=> 2-(Formamido)-N1-(5'-phosphoribosyl)acetamidine. ATP + 5'-Phosphoribosyl-N-formylglycinamide + L-Glutamine + H2O <=> ADP + Orthophosphate + 2-(Formamido)-N1-(5'-phosphoribosyl)acetamidine + L-Glutamate (R04463, EC 6.3.5.3). Catalysed by phosphoribosylformylglycinamidine synthase subunit PurS: DSM104635_01536; phosphoribosylformylglycinamidine synthase subunit PurQ / glutaminase: purQ; phosphoribosylformylglycinamidine synthase subunit PurL: purL (DSM104635_02548).
2-(Formamido)-N1-(5'-phosphoribosyl)acetamidine <=> Aminoimidazole ribotide. ATP + 2-(Formamido)-N1-(5'-phosphoribosyl)acetamidine <=> ADP + Orthophosphate + Aminoimidazole ribotide (R04208, EC 6.3.3.1). Catalysed by phosphoribosylformylglycinamidine cyclo-ligase: purM (DSM104635_02293).
Aminoimidazole ribotide <=> 5-Carboxyamino-1-(5-phospho-D-ribosyl)imidazole. ATP + Aminoimidazole ribotide + HCO3- <=> ADP + Orthophosphate + 5-Carboxyamino-1-(5-phospho-D-ribosyl)imidazole (R07404, EC 6.3.4.18). Catalysed by 5-(carboxyamino)imidazole ribonucleotide synthase: purK (DSM104635_00931).
5-Carboxyamino-1-(5-phospho-D-ribosyl)imidazole <=> 1-(5-Phospho-D-ribosyl)-5-amino-4-imidazolecarboxylate (R07405, EC 5.4.99.18). Catalysed by 5-(carboxyamino)imidazole ribonucleotide mutase: purE (DSM104635_00932).
1-(5-Phospho-D-ribosyl)-5-amino-4-imidazolecarboxylate <=> 1-(5'-Phosphoribosyl)-5-amino-4-(N-succinocarboxamide)-imidazole. ATP + 1-(5-Phospho-D-ribosyl)-5-amino-4-imidazolecarboxylate + L-Aspartate <=> ADP + Orthophosphate + 1-(5'-Phosphoribosyl)-5-amino-4-(N-succinocarboxamide)-imidazole (R04591, EC 6.3.2.6). Catalysed by phosphoribosylaminoimidazole-succinocarboxamide synthase: purC (DSM104635_01537).
1-(5'-Phosphoribosyl)-5-amino-4-(N-succinocarboxamide)-imidazole <=> 1-(5'-Phosphoribosyl)-5-amino-4-imidazolecarboxamide. 1-(5'-Phosphoribosyl)-5-amino-4-(N-succinocarboxamide)-imidazole <=> Fumarate + 1-(5'-Phosphoribosyl)-5-amino-4-imidazolecarboxamide (R04559, EC 4.3.2.2). Catalysed by adenylosuccinate lyase: purB (DSM104635_01542).
1-(5'-Phosphoribosyl)-5-amino-4-imidazolecarboxamide <=> 1-(5'-Phosphoribosyl)-5-formamido-4-imidazolecarboxamide. 10-Formyltetrahydrofolate + 1-(5'-Phosphoribosyl)-5-amino-4-imidazolecarboxamide <=> Tetrahydrofolate + 1-(5'-Phosphoribosyl)-5-formamido-4-imidazolecarboxamide (R04560, EC 2.1.2.3). Catalysed by phosphoribosylaminoimidazolecarboxamide formyltransferase / IMP cyclohydrolase: purH.
5'-Phosphoribosylglycinamide <=> 5'-Phosphoribosyl-N-formylglycinamide. Formate + ATP + 5'-Phosphoribosylglycinamide <=> ADP + Orthophosphate + 5'-Phosphoribosyl-N-formylglycinamide (R06974, EC 6.3.1.21). Catalysed by phosphoribosylglycinamide formyltransferase 2: purT (DSM104635_02737).
(2S,3S)-3-Hydroxy-2-methylbutanoyl-CoA <=> 2-Methylacetoacetyl-CoA. (2S,3S)-3-Hydroxy-2-methylbutanoyl-CoA + NAD+ <=> 2-Methylacetoacetyl-CoA + NADH + H+ (R04203, EC 1.1.1.35). Catalysed by 3-hydroxyacyl-CoA dehydrogenase / enoyl-CoA hydratase / 3-hydroxybutyryl-CoA epimerase: fadJ_1.
(2S,3S)-3-Hydroxy-2-methylbutanoyl-CoA <=> 2-Methylbut-2-enoyl-CoA. (2S,3S)-3-Hydroxy-2-methylbutanoyl-CoA <=> 2-Methylbut-2-enoyl-CoA + H2O (R04204, EC 4.2.1.17). Catalysed by 3-hydroxyacyl-CoA dehydrogenase / enoyl-CoA hydratase / 3-hydroxybutyryl-CoA epimerase: fadJ_1.
2-Octaprenyl-6-methoxy-1,4-benzoquinone <=> 2-Octaprenyl-3-methyl-6-methoxy-1,4-benzoquinone. 2-Octaprenyl-6-methoxy-1,4-benzoquinone + S-Adenosyl-L-methionine <=> 2-Octaprenyl-3-methyl-6-methoxy-1,4-benzoquinone + S-Adenosyl-L-homocysteine (R04990). Catalysed by demethylmenaquinone methyltransferase / 2-methoxy-6-polyprenyl-1,4-benzoquinol methylase: ubiE_6.
2-Octaprenyl-3-methyl-5-hydroxy-6-methoxy-1,4-benzoquinone <=> Ubiquinone-8. 2-Octaprenyl-3-methyl-5-hydroxy-6-methoxy-1,4-benzoquinone + S-Adenosyl-L-methionine <=> Ubiquinone-8 + S-Adenosyl-L-homocysteine (R05614, EC 2.1.1.64). Catalysed by 2-polyprenyl-6-hydroxyphenyl methylase / 3-demethylubiquinone-9 3-methyltransferase: ubiG.
UDP-glucose <=> D-Glucose 1-phosphate. UTP + D-Glucose 1-phosphate <=> Diphosphate + UDP-glucose (R00289, EC 2.7.7.9). Catalysed by UTP--glucose-1-phosphate uridylyltransferase: gtaB (DSM104635_03434).
D-Fructose <=> D-Fructose 6-phosphate. ATP + D-Fructose <=> ADP + D-Fructose 6-phosphate (R00760, EC 2.7.1.4). Catalysed by fructokinase: mak (DSM104635_01551).
Sucrose <=> D-Fructose. Sucrose + H2O <=> D-Fructose + D-Glucose (R00801, EC 3.2.1.20). Catalysed by alpha-glucosidase: malL (DSM104635_03983).
UDP-glucose <=> alpha,alpha'-Trehalose 6-phosphate. UDP-glucose + alpha-D-Glucose 6-phosphate <=> UDP + alpha,alpha'-Trehalose 6-phosphate (R02737, EC 2.4.1.15). Catalysed by trehalose 6-phosphate synthase: otsA (DSM104635_02124).
alpha,alpha'-Trehalose 6-phosphate <=> alpha,alpha-Trehalose. alpha,alpha'-Trehalose 6-phosphate + H2O <=> alpha,alpha-Trehalose + Orthophosphate (R02778, EC 3.1.3.12). Catalysed by trehalose 6-phosphate phosphatase: otsB (DSM104635_02122).
(S)-3-Methyl-2-oxopentanoic acid + Enzyme N6-(lipoyl)lysine <=> [Dihydrolipoyllysine-residue (2-methylpropanoyl)transferase] S-(2-methylbutanoyl)dihydrolipoyllysine + CO2 (R04225, EC 1.2.4.4). Catalysed by 2-oxoisovalerate dehydrogenase E1 component subunit alpha: bkdA1 (DSM104635_01268); 2-oxoisovalerate dehydrogenase E1 component subunit beta: bkdA2 (DSM104635_01269); 2-oxoisovalerate dehydrogenase E1 component: DSM104635_00663.
Prephytoene diphosphate <=> all-trans-Phytoene + Diphosphate (R07270, EC 2.5.1.32). Catalysed by 15-cis-phytoene synthase: DSM104635_02267.
Enzyme N6-(dihydrolipoyl)lysine + NAD+ <=> Enzyme N6-(lipoyl)lysine + NADH + H+ (R07618, EC 1.8.1.4). Catalysed by dihydrolipoyl dehydrogenase: lpd, lpd3.

[Other genes on the map]
ppdK (DSM104635_02613): Pyruvate, phosphate dikinase [K01006; EC 2.7.9.1]
